A KEGG organism pathway
Organism: Listeria ivanovii subsp. londoniensis WSLC 30151 (Prokaryotes > Bacteria > Bacilli > Listeria)
The steps and any description are KEGG's general ones. This genome's genes are matched to them by orthology.

## Reaction sequence 1 (genes listed for only part of it)
Step 1: Pyruvate => (R)-2-Methylmalate. Reaction R07399. No gene is listed for this step.
Step 2: (R)-2-Methylmalate <=> 2-Methylmaleate. (R)-2-Methylmalate <=> 2-Methylmaleate + H2O (R03896, EC 4.2.1.35). Catalysed by 3-isopropylmalate/(R)-2-methylmalate dehydratase large subunit: JL53_11025; 3-isopropylmalate/(R)-2-methylmalate dehydratase small subunit: leuD (JL53_11030).
Step 3: 2-Methylmaleate <=> D-erythro-3-Methylmalate. 2-Methylmaleate + H2O <=> D-erythro-3-Methylmalate (R03898, EC 4.2.1.35). Catalysed by 3-isopropylmalate/(R)-2-methylmalate dehydratase large subunit: JL53_11025; 3-isopropylmalate/(R)-2-methylmalate dehydratase small subunit: leuD.
Step 4: D-erythro-3-Methylmalate <=> 2-Oxobutanoate. 2-Oxobutanoate + CO2 + NADH + H+ <=> D-erythro-3-Methylmalate + NAD+ (R00994, EC 1.1.1.85). Catalysed by 3-isopropylmalate dehydrogenase: JL53_11020.

## Further reactions
- Pyruvate => (S)-2-Acetolactate. (S)-2-Acetolactate + CO2 <=> 2 Pyruvate (R00226, EC 2.2.1.6). Catalysed by acetolactate synthase I/II/III large subunit: JL53_11000, JL53_11120; acetolactate synthase I/III small subunit: JL53_11005.
- (S)-2-Acetolactate => (R)-Acetoin. (S)-2-Acetolactate <=> (R)-Acetoin + CO2 (R02948, EC 4.1.1.5). Catalysed by acetolactate decarboxylase: JL53_11040.

Name of this pathway: C5-Branched dibasic acid metabolism - Listeria ivanovii subsp. londoniensis WSLC 30151
KEGG pathway lio00660
Class: Metabolism > Carbohydrate metabolism
